Pyrimidine metabolism in an organism or community that the file does not name
Subsystem of Ponti (uditakankananonononono/mega27-02-virtual-cell), a genome-scale metabolic model of an organism or community that the file does not name. It holds 7 reactions and 5 genes.
The model file names no subsystems; reactions are grouped by the subsystem or pathway that their identifiers have in BiGG, VMH, KEGG or MetaCyc, so a group may be only a fragment of its pathway.

reaction | equation | compartment | EC | gene rule | PMID
DCTP deaminase | CTP + H2O + H+ => Ammonium + UTP | cytosol | 3.5.4.13 | CA264_08040 | -
Dihydropyrimidinase | 5,6-dihydrouracil + H2O => N-Carbamoyl-beta-alanine + H+ | cytosol | 3.5.2.2 | CA264_01755 | -
Beta-ureidopropionase | N-Carbamoyl-beta-alanine + H2O + 2 H+ => Beta-Alanine + CO2 + Ammonium | cytosol | 3.5.1.6 | CA264_04615 | -
Thymidylate synthase (FAD dependent) | DUMP + H+ + 5,10-Methylenetetrahydrofolate + NADPH => DTMP + NADP+ + 5,6,7,8-Tetrahydrofolate | cytosol | 2.1.1.148 | - | -
ITP:cytidine 5'-phosphotransferase | Cytidine + ITP => CMP + H+ + IDP | cytosol | 2.7.1.48 | CA264_19885 | -
Pyruvate kinase(5) | H+ + IDP + Phosphoenolpyruvate => ITP + Pyruvate | cytosol | 2.7.1.40 | CA264_00725 | -
Uridine kinase (ITP:Uridine) | ITP + Uridine => H+ + IDP + UMP | cytosol | 2.7.1.48 | CA264_19885 | -